Model Exported from COBRA Toolbox (emilpaulitz/PCM): MetaCyc:D-galactose detoxification
Organism: an organism or community that the file does not name
3 reactions and 6 genes.

- UDP-Glucose <=> UDP-alpha-D-galactose in the chloroplast. UDPG epimerase (EC 5.1.3.2), no gene assigned.
- Uridine triphosphate + alpha-D-Galactose 1-phosphate <=> Diphosphate, Pyrophosphate + UDP-alpha-D-galactose + H+, proton in the chloroplast. UTP:alpha-D-galactose-1-phosphate uridylyltransferase (EC 2.7.7.10, 2.7.7.64), encoded by Potri.002G077400 or Potri.005G183200 or Potri.019G034400 or Potri.006G233200. Evidence and GPR from Uniprot or BRENDA
- Adenosine 5-triphosphate + H+, proton + alpha-D-Galactose <=> Adenosine 5-diphosphate + alpha-D-Galactose 1-phosphate in the chloroplast. ATP:alpha-D-galactose 1-phosphotransferase (EC 2.7.1.6), encoded by Potri.008G102800 or Potri.010G148100. Evidence and GPR from Uniprot or BRENDA

Genes: Potri.008G102800, Potri.010G148100, Potri.002G077400, Potri.005G183200, Potri.019G034400, Potri.006G233200